AGORA2 Escherichia coli KTE213: Phenylpropanoid biosynthesis
Organism: Escherichia coli KTE213
4 reactions and 2 genes.

reaction | equation | compartment | EC | gene rule | PMID
Coniferyl aldehyde:NADP oxidoreductase | Coniferaldehyde + Water + Nicotinamide adenine dinucleotide phosphate <-> Ferulate + 2 proton + Nicotinamide adenine dinucleotide phosphate - reduced | cytosol | - | A171_RS19540 or WP_001299679.1 | -
Coniferyl aldehyde:NAD oxidoreductase | Coniferaldehyde + Water + Nicotinamide adenine dinucleotide <-> Ferulate + 2 proton + Nicotinamide adenine dinucleotide - reduced | cytosol | - | WP_001299679.1 or A171_RS19540 | -
sinapoyl aldehyde:NADP oxidoreductase | Water + Nicotinamide adenine dinucleotide phosphate + Sinapaldehyde <-> 2 proton + Nicotinamide adenine dinucleotide phosphate - reduced + Sinapate | cytosol | - | A171_RS19540 or WP_001299679.1 | -
sinapoyl aldehyde:NAD oxidoreductase | Water + Nicotinamide adenine dinucleotide + Sinapaldehyde <-> 2 proton + Nicotinamide adenine dinucleotide - reduced + Sinapate | cytosol | - | WP_001299679.1 or A171_RS19540 | -